# Folate transport and metabolism - Curtobacterium sp. YC1
KEGG pathway cuy04981
Organism: Curtobacterium sp. YC1 (Prokaryotes > Bacteria > Actinomycetota > Curtobacterium)
Genes are placed on KEGG's reference pathway by orthology. The organism may not use every step.
Only part of this genome's gene assignments is listed here.
Class: Organismal Systems > Digestive system

Genes
I8920_05280: thymidylate synthase [K00560; EC 2.1.1.45]
